Cardiolipin Biosynthesis CL(10:0/11:0/a-21:0/i-24:0) (SMP0176225, PW177917)

Organism: Homo sapiens
Category: Metabolite Pathway / Metabolic

Summary:
Cardiolipin (CL) is an important component of the inner mitochondrial membrane where it constitutes about 20% of the total lipid composition. It is essential for the optimal function of numerous enzymes that are involved in mitochondrial energy metabolism (Wikipedia). Cardiolipin biosynthesis occurs mainly in the mitochondria, but there also exists an alternative synthesis route for CDP-diacylglycerol that takes place in the endoplasmic reticulum. This second route may supplement this pathway. All membrane-localized enzymes are coloured dark green in the image. First, dihydroxyacetone phosphate (or glycerone phosphate) from glycolysis is used by the cytosolic enzyme glycerol-3-phosphate dehydrogenase [NAD(+)] to synthesize sn-glycerol 3-phosphate. Second, the mitochondrial outer membrane enzyme glycerol-3-phosphate acyltransferase esterifies an acyl-group to the sn-1 position of sn-glycerol 3-phosphate to form 1-acyl-sn-glycerol 3-phosphate (lysophosphatidic acid or LPA). Third, the enzyme 1-acyl-sn-glycerol-3-phosphate acyltransferase converts LPA into phosphatidic acid (PA or 1,2-diacyl-sn-glycerol 3-phosphate) by esterifying an acyl-group to the sn-2 position of the glycerol backbone. PA is then transferred to the inner mitochondrial membrane to continue cardiolipin synthesis. Fourth, magnesium-dependent phosphatidate cytidylyltransferase catalyzes the conversion of PA into CDP-diacylglycerol. Fifth, CDP-diacylglycerol--glycerol-3-phosphate 3-phosphatidyltransferase synthesizes phosphatidylglycerophosphate (PGP). Sixth, phosphatidylglycerophosphatase and protein-tyrosine phosphatase dephosphorylates PGP to form phosphatidylglycerol (PG). Last, cardiolipin synthase catalyzes the synthesis of cardiolipin by transferring a phosphatidyl group from a second CDP-diacylglycerol to PG. It requires a divalent metal cation cofactor.

Proteins:
Glycerol-3-phosphate dehydrogenase [NAD(+)], cytoplasmic (GPD1, P21695); 1-Acyl-sn-glycerol-3-phosphate acyltransferase epsilon (AGPAT5, Q9NUQ2); Phosphatidate cytidylyltransferase 2 (CDS2, O95674); CDP-diacylglycerol--glycerol-3-phosphate 3-phosphatidyltransferase, mitochondrial (PGS1, Q32NB8); Phosphatidylglycerophosphatase and protein-tyrosine phosphatase 1 (PTPMT1, Q8WUK0); Cardiolipin synthase (CRLS1, Q9UJA2); Glycerol-3-phosphate acyltransferase

Genes in the diagram:
GPAM

Metabolites:
CDP-DG(a-21:0/i-24:0); Coenzyme A; Cytidine monophosphate; Cytidine triphosphate; Decanoyl-CoA; Dihydroxyacetone phosphate; Glycerol 3-phosphate; Hydrogen Ion; LysoPA(10:0/0:0); NAD; NADH; PG(16:0/16:0); Phosphate; Pyrophosphate; Undecanoyl-CoA; Water

Reactions among these elements:
1. Dihydroxyacetone phosphate + NADH => Glycerol 3-phosphate + NAD; enzyme: Glycerol-3-phosphate dehydrogenase [NAD(+)], cytoplasmic (GPD1)
2. Decanoyl-CoA + Glycerol 3-phosphate => Coenzyme A + LysoPA(10:0/0:0); enzyme: Glycerol-3-phosphate acyltransferase (GPAM), glycerol-3-phosphate acyltransferase

References:
PMID 16678169, PMID 21173190, PMID 22409430, PMID 18238778, PMID 24549054, PMID 7772607, PMID 14702039, PMID 17974005